One subsystem of output_orthofinder_from_UTI89 (PaulineGHG/aucomana), a genome-scale metabolic model of an organism or community that the file does not name: 4 reactions and 4 genes.

reaction | equation | compartment | EC | gene rule | PMID
adenosylmethionine-8-amino-7-oxononanoate aminotransferase | S-adenosyl-L-methionine + (8S)-8-amino-7-oxononanoate <=> S-adenosyl-4-methylsulfanyl-2-oxobutanoate + (7R,8S)-diaminononanoate | cytosol | - | ECIAI1_0809 | -
dethiobiotin synthetase | (7R,8S)-diaminononanoate + CO2 + ATP => dethiobiotin + phosphate + ADP + 3 H+ | cytosol | - | (ECIAI1_1643) or (ECIAI1_0813) | -
biotin synthase | S-adenosyl-L-methionine + a sulfurated + dethiobiotin + 2 a reduced [2Fe-2S] ferredoxin + H+ => an unsulfurated + 4,5-secobiotin + 5'-deoxyadenosine + L-methionine + 2 an oxidized [2Fe-2S] ferredoxin | cytosol | - | ECIAI1_0810 | -
biotin synthase | S-adenosyl-L-methionine + 4,5-secobiotin => biotin + 5'-deoxyadenosine + L-methionine + H+ | cytosol | - | ECIAI1_0810 | -

Genes: ECIAI1_0809, ECIAI1_1643, ECIAI1_0813, ECIAI1_0810

Subsystem: biotin biosynthesis from 8-amino-7-oxononanoate I